Path2Models BMID000000142587: Nitrotoluene degradation
Organism: Francisella cf. novicida (strain 3523)
3 reactions and 1 gene.
The model assigns no subsystems; reactions are grouped by the KEGG pathway of their KEGG reaction, so a group may be only a fragment of its pathway. Arrows are two-way because the pipeline did not curate directions.

reaction | equation | compartment | EC | gene rule | PMID
R08042 | H2O + 2-hydroxylamino-4,6-dinitrotoluene + 2 NAD(+) <=> 2 H(+) + 2 NADH(2-) + 2,4,6-trinitrotoluene | intracellular | 1.-.-.- | FN3523_0206 | -
R08017 | 2 H(+) + 2 NADH(2-) + 2,4,6-trinitrotoluene <=> 4-hydroxylamino-2,6-dinitrotoluene + H2O + 2 NAD(+) | intracellular | 1.-.-.- | FN3523_0206 | -
R08014 | 2 H(+) + 2,4,6-trinitrotoluene + 2 NADPH <=> 4-hydroxylamino-2,6-dinitrotoluene + H2O + 2 NADP(+) | intracellular | 1.-.-.-, 1.7.1.- | FN3523_0206 | -